iPfal17 (maureencarey/paradigm): Exchange and demand reactions
Organism: an organism or community that the file does not name
5 reactions.

Boundary reactions, cytoplasm, leaves the system: citrul.
Boundary reactions, mitochondria, both ways: proteinSS.
Boundary reactions, apicoplast, both ways: proteinSS.
Boundary reactions, cytoplasm, both ways: proteinSS.
Boundary reactions, extracellular, leaves the system: lac_L.